One subsystem of SRR9222073.asm1 (Gibbons-Lab/2021_microbiome_course_data), a genome-scale metabolic model of an organism or community that the file does not name: 15 reactions and 15 genes.
The model file names no subsystems; reactions are grouped by the subsystem or pathway that their identifiers have in BiGG, VMH, KEGG or MetaCyc, so a group may be only a fragment of its pathway.

reaction | equation | compartment | EC | gene rule | PMID
3-sulfino-alanine transaminase (irreversible) | 3-Sulfino-L-alanine + 2-Oxoglutarate + H+ <=> 3-Sulfinopyruvate + L-Glutamate | cytosol | 2.6.1.1 | k79_62_20 | -
Alanyl aminopeptidase (cys-gly) | Cys Gly + H2O => L-Cysteine + Glycine | cytosol | 3.4.11.1, 3.4.11.2, 3.4.11.23, 3.4.13.-, 3.4.13.18 | k79_56_37 or k79_70_2 or k79_85_46 or k79_87_30 or (k79_118_32 and k79_124_57 and k79_85_46) | -
Cysteine Desulfhydrase | L-Cysteine + H2O => Hydrogen sulfide + Ammonium + Pyruvate | cytosol | 4.4.1.1, 4.4.1.28, 4.4.1.8 | k79_11_50 | -
Cysteine synthase | O-Acetyl-L-serine + Hydrogen sulfide => Acetate + L-Cysteine + H+ | cytosol | 2.5.1.47, 2.5.1.65 | k79_104_43 | -
Cysteine desulfurase | L-Cysteine <=> L-Alanine + Sulfur | cytosol | - | k79_87_30 | -
Cysteine transaminase | 2-Oxoglutarate + L-Cysteine => L-Glutamate + Mercaptopyruvate | cytosol | 2.6.1.1, 2.6.1.3 | k79_11_50 or k79_62_20 | -
Cysteine synthase | O-Acetyl-L-serine + Hydrogen sulfide => Acetate + L-Cysteine + H+ | cytosol | 2.5.1.47, 2.5.1.65 | k79_104_43 | -
ASPA2 | 3-Sulfino-L-alanine + 2-Oxoglutarate + H+ => 3-Sulfinopyruvate + L-Glutamate | cytosol | - | k79_11_50 | -
Phosphoadenylyl-sulfate reductase (thioredoxin) | 3'-Phosphoadenylyl sulfate + Reduced thioredoxin => 2 H+ + Adenosine 3',5'-bisphosphate + Sulfite + Oxidized thioredoxin | cytosol | 1.8.4.8 | k79_110_9 or k79_124_166 | -
3',5'-bisphosphate nucleotidase | H2O + Adenosine 3',5'-bisphosphate => AMP + Phosphate | cytosol | 3.1.3.7, 3.1.3.97 | k79_119_48 | -
Sulfite reductase (NADPH2) | 5 H+ + 3 NADPH + Sulfite => 3 H2O + Hydrogen sulfide + 3 NADP+ | cytosol | 1.8.1.2 | k79_10_87 and k79_80_68 | -
Serine O-acetyltransferase | Acetyl-CoA + L-Serine <=> O-Acetyl-L-serine + CoA | cytosol | 2.3.1.30 | k79_1_3 | -
Cysteine synthase  Thiosulfate | O-Acetyl-L-serine + Reduced thioredoxin + Thiosulfate => Acetate + L-Cysteine + H+ + Sulfite + Oxidized thioredoxin | cytosol | 2.5.1.47, 2.5.1.49, 4.2.99.8 | k79_104_43 | -
O-acetyl-L-serine sulfhydrylase | O-Acetyl-L-serine + Thiosulfate => Acetate + S-Sulfo-L-cysteine | cytosol | 2.5.1.47 | k79_104_43 | -
S-sulfo-L-cysteine sulfite lyase | 2 Reduced glutathione + S-Sulfo-L-cysteine => L-Cysteine + Oxidized glutathione + H+ + Sulfite | cytosol | - | - | -

Subsystem: Cysteine Metabolism